One subsystem of TBhypometabat3838Balanced (celawson87/reverseEcology), a genome-scale metabolic model of an organism or community that the file does not name: 3 reactions and 2 genes.

1. O-Succinylbenzoate:CoA ligase (AMP-forming), EC 6.2.1.26
   ATP + CoA + H+ + Succinylbenzoate -> PPi + AMP + Succinylbenzoyl-CoA  (cytoplasm)
   Genes: kb|g.250090.CDS.110

2. rxn05024, EC 4.1.3.36
   H+ + Succinylbenzoyl-CoA -> H2O + 1,4-Dihydroxy-2-naphthoyl-CoA  (cytoplasm)
   Genes: kb|g.250090.CDS.111

3. O-Succinylbenzoyl-CoA 1,4-dihydroxy-2-naphthoate-lyase, EC 4.1.3.36
   Succinylbenzoyl-CoA -> CoA + 1-4-Dihydroxy-2-naphthoate  (cytoplasm)
   Genes: kb|g.250090.CDS.111

Subsystem: Menaquinone and Phylloquinone Biosynthesis